One subsystem of EMBL GEMs Neisseria meningitidis MC58, a genome-scale metabolic model of Neisseria meningitidis MC58: 17 reactions and 22 genes.
The model file names no subsystems; reactions are grouped by the subsystem or pathway that their identifiers have in BiGG, VMH, KEGG or MetaCyc, so a group may be only a fragment of its pathway.

reaction | equation | compartment | EC | gene rule | PMID
Alcohol dehydrogenase (ethanol, NADP) | Ethanol + NADP+ <-> Acetaldehyde + H+ + NADPH | cytosol | 1.1.1.1, 1.1.1.184, 1.1.1.2 | NP_274409.1 | -
Enolase | D-Glycerate 2-phosphate <-> H2O + Phosphoenolpyruvate | cytosol | 4.2.1.11 | NP_274305.1 | -
Pyruvate kinase | ADP + H+ + Phosphoenolpyruvate -> ATP + Pyruvate | cytosol | 2.7.1.40 | NP_273151.1 or NP_273276.1 | -
Pyruvate dehydrogenase | CoA + NAD+ + Pyruvate -> Acetyl-CoA + CO2 + NADH | cytosol | 2.3.1.12 | (NP_273995.1 and NP_274360.1 and NP_274361.1) or (NP_274360.1 and NP_274361.1 and NP_274363.1) | -
Phosphoenolpyruvate synthase | ATP + H2O + Pyruvate -> AMP + 2 H+ + Phosphoenolpyruvate + Phosphate | cytosol | 2.7.9.2 | NP_273662.1 | -
Fructose-bisphosphate aldolase | D-Fructose 1,6-bisphosphate <-> Dihydroxyacetone phosphate + Glyceraldehyde 3-phosphate | cytosol | 4.1.2.13 | NP_274865.1 | -
Triose-phosphate isomerase | Dihydroxyacetone phosphate <-> Glyceraldehyde 3-phosphate | cytosol | 5.3.1.1 | NP_274883.1 | -
Glyceraldehyde-3-phosphate dehydrogenase | Glyceraldehyde 3-phosphate + NAD+ + Phosphate <-> 3-Phospho-D-glyceroyl phosphate + H+ + NADH | cytosol | 1.2.1.59 | NP_273265.1 or NP_275144.1 | -
Glyceraldehyde-3-phosphate dehydrogenase (NAD(P)+) (phosphorylating) | 3-Phospho-D-glyceroyl phosphate + H+ + NADPH -> Glyceraldehyde 3-phosphate + NADP+ + Phosphate | cytosol | 1.2.1.59 | NP_273265.1 | -
Phosphoglycerate kinase | 3-Phospho-D-glycerate + ATP <-> 3-Phospho-D-glyceroyl phosphate + ADP | cytosol | 2.7.2.3 | NP_273076.1 | -
Fructose-bisphosphatase | D-Fructose 1,6-bisphosphate + H2O -> D-Fructose 6-phosphate + Phosphate | cytosol | 3.1.3.11 | NP_274093.1 or NP_274918.1 | -
Glucose-6-phosphate isomerase | D-Glucose 6-phosphate <-> D-Fructose 6-phosphate | cytosol | 5.3.1.9 | NP_273383.1 or NP_274402.1 | -
Hexokinase (D-glucose:ATP) | ATP + D-Glucose -> ADP + D-Glucose 6-phosphate + H+ | cytosol | 2.7.1.2 | NP_274404.1 | -
Phosphoglycerate mutase | D-Glycerate 2-phosphate <-> 3-Phospho-D-glycerate | cytosol | 5.4.2.12 | NP_274610.1 or NP_275045.1 | -
Glycogen phosphorylase | Glycogen + Phosphate -> D-Glucose 1-phosphate | cytosol | - | - | -
Glucose-1-phosphate adenylyltransferase | ATP + D-Glucose 1-phosphate + H+ -> ADPglucose + Diphosphate | cytosol | 2.7.7.27 | NP_273681.1 | -
Glycogen synthase (ADPGlc) | ADPglucose -> ADP + Glycogen + H+ | cytosol | 2.4.1.21 | - | -

Subsystem: Glycolysis / Gluconeogenesis